One subsystem of Glutamicibacter_sp_S15_bc15_testmultiplegenomes (TheMEMOLab/SalmonMicrobialGenomeAtlas_SMGA), a genome-scale metabolic model of an organism or community that the file does not name: 14 reactions and 14 genes.
The model file names no subsystems; reactions are grouped by the subsystem or pathway that their identifiers have in BiGG, VMH, KEGG or MetaCyc, so a group may be only a fragment of its pathway.

1. butanoyl CoA acetyl CoA C butanoyltransferase, EC 2.3.1.16, 2.3.1.9
   Acetyl-CoA + Butanoyl-CoA ⇌ CoA + 3-Oxohexanoyl-CoA  (cytosol)
   Genes: (Glutamicibacter_sp._S15_bc15__testmultiplegenomes.RAST.CDS.2751 or Glutamicibacter_sp._S15_bc15__testmultiplegenomes.RAST.CDS.3104 or Glutamicibacter_sp._S15_bc15__testmultiplegenomes.RAST.CDS.2870 or Glutamicibacter_sp._S15_bc15__testmultiplegenomes.RAST.CDS.944 or Glutamicibacter_sp._S15_bc15__testmultiplegenomes.RAST.CDS.2363 or Glutamicibacter_sp._S15_bc15__testmultiplegenomes.RAST.CDS.3791) or (Glutamicibacter_sp._S15_bc15__testmultiplegenomes.RAST.CDS.3104 or Glutamicibacter_sp._S15_bc15__testmultiplegenomes.RAST.CDS.944 or Glutamicibacter_sp._S15_bc15__testmultiplegenomes.RAST.CDS.3791 or Glutamicibacter_sp._S15_bc15__testmultiplegenomes.RAST.CDS.2751)

2. S hydroxyhexanoyl CoA NAD plus oxidoreductase, EC 1.1.1.211, 1.1.1.35
   NAD+ + (S)-3-Hydroxyhexanoyl-CoA ⇌ H+ + NADH + 3-Oxohexanoyl-CoA  (cytosol)
   Genes: Glutamicibacter_sp._S15_bc15__testmultiplegenomes.RAST.CDS.2871 or Glutamicibacter_sp._S15_bc15__testmultiplegenomes.RAST.CDS.1133 or Glutamicibacter_sp._S15_bc15__testmultiplegenomes.RAST.CDS.17 or Glutamicibacter_sp._S15_bc15__testmultiplegenomes.RAST.CDS.2637 or Glutamicibacter_sp._S15_bc15__testmultiplegenomes.RAST.CDS.3340

3. Palmitoyl CoA hydrolase, EC 3.1.2.2, 3.1.2.22
   H2O + Palmitoyl-CoA (n-C16:0CoA) → H+ + CoA + Hexadecanoate (n-C16:0)  (cytosol)
   Genes: Glutamicibacter_sp._S15_bc15__testmultiplegenomes.RAST.CDS.1716 or Glutamicibacter_sp._S15_bc15__testmultiplegenomes.RAST.CDS.2736

4. Octanoyl CoA acetyl CoA C acyltransferase, EC 2.3.1.16
   Acetyl-CoA + Octanoyl-CoA (n-C8:0CoA) ⇌ CoA + 3-Oxodecanoyl-CoA  (cytosol)
   Genes: (Glutamicibacter_sp._S15_bc15__testmultiplegenomes.RAST.CDS.3791 or Glutamicibacter_sp._S15_bc15__testmultiplegenomes.RAST.CDS.2363 or Glutamicibacter_sp._S15_bc15__testmultiplegenomes.RAST.CDS.3104 or Glutamicibacter_sp._S15_bc15__testmultiplegenomes.RAST.CDS.944 or Glutamicibacter_sp._S15_bc15__testmultiplegenomes.RAST.CDS.2870 or Glutamicibacter_sp._S15_bc15__testmultiplegenomes.RAST.CDS.2751) or (Glutamicibacter_sp._S15_bc15__testmultiplegenomes.RAST.CDS.944 or Glutamicibacter_sp._S15_bc15__testmultiplegenomes.RAST.CDS.2870 or Glutamicibacter_sp._S15_bc15__testmultiplegenomes.RAST.CDS.3104 or Glutamicibacter_sp._S15_bc15__testmultiplegenomes.RAST.CDS.2363 or Glutamicibacter_sp._S15_bc15__testmultiplegenomes.RAST.CDS.3791 or Glutamicibacter_sp._S15_bc15__testmultiplegenomes.RAST.CDS.2751)

5. myristoyl CoA acetylCoA C myristoyltransferase, EC 2.3.1.155, 2.3.1.16
   Acetyl-CoA + Tetradecanoyl-CoA (n-C14:0CoA) ⇌ CoA + 3-Oxohexadecanoyl-CoA  (cytosol)
   Genes: Glutamicibacter_sp._S15_bc15__testmultiplegenomes.RAST.CDS.2751 or Glutamicibacter_sp._S15_bc15__testmultiplegenomes.RAST.CDS.3104 or Glutamicibacter_sp._S15_bc15__testmultiplegenomes.RAST.CDS.2870 or Glutamicibacter_sp._S15_bc15__testmultiplegenomes.RAST.CDS.944 or Glutamicibacter_sp._S15_bc15__testmultiplegenomes.RAST.CDS.3791 or Glutamicibacter_sp._S15_bc15__testmultiplegenomes.RAST.CDS.2363

6. S 3 Hydroxydodecanoyl CoA hydro lyase, EC 4.2.1.17, 4.2.1.74
   (S)-3-Hydroxydodecanoyl-CoA ⇌ H2O + Trans-Dodec-2-enoyl-CoA  (cytosol)
   Genes: Glutamicibacter_sp._S15_bc15__testmultiplegenomes.RAST.CDS.3341 or Glutamicibacter_sp._S15_bc15__testmultiplegenomes.RAST.CDS.2871

7. S 3 Hydroxyhexadecanoyl CoA hydro lyase, EC 4.2.1.17, 4.2.1.74
   (S)-3-Hydroxyhexadecanoyl-CoA ⇌ H2O + Trans-Hexadec-2-enoyl-CoA  (cytosol)
   Genes: Glutamicibacter_sp._S15_bc15__testmultiplegenomes.RAST.CDS.3341 or Glutamicibacter_sp._S15_bc15__testmultiplegenomes.RAST.CDS.2871

8. S 3 Hydroxytetradecanoyl CoA hydro lyase, EC 4.2.1.17, 4.2.1.74
   (S)-3-Hydroxytetradecanoyl-CoA ⇌ H2O + Trans-Tetradec-2-enoyl-CoA  (cytosol)
   Genes: Glutamicibacter_sp._S15_bc15__testmultiplegenomes.RAST.CDS.2871 or Glutamicibacter_sp._S15_bc15__testmultiplegenomes.RAST.CDS.3341

9. Decanoyl CoA acetyl CoA C acyltransferase, EC 2.3.1.16
   Acetyl-CoA + Decanoyl-CoA (n-C10:0CoA) ⇌ CoA + 3-Oxododecanoyl-CoA  (cytosol)
   Genes: (Glutamicibacter_sp._S15_bc15__testmultiplegenomes.RAST.CDS.944 or Glutamicibacter_sp._S15_bc15__testmultiplegenomes.RAST.CDS.2870 or Glutamicibacter_sp._S15_bc15__testmultiplegenomes.RAST.CDS.3104 or Glutamicibacter_sp._S15_bc15__testmultiplegenomes.RAST.CDS.3791 or Glutamicibacter_sp._S15_bc15__testmultiplegenomes.RAST.CDS.2363 or Glutamicibacter_sp._S15_bc15__testmultiplegenomes.RAST.CDS.2751) or (Glutamicibacter_sp._S15_bc15__testmultiplegenomes.RAST.CDS.3791 or Glutamicibacter_sp._S15_bc15__testmultiplegenomes.RAST.CDS.2363 or Glutamicibacter_sp._S15_bc15__testmultiplegenomes.RAST.CDS.3104 or Glutamicibacter_sp._S15_bc15__testmultiplegenomes.RAST.CDS.944 or Glutamicibacter_sp._S15_bc15__testmultiplegenomes.RAST.CDS.2870 or Glutamicibacter_sp._S15_bc15__testmultiplegenomes.RAST.CDS.2751)

10. S Hydroxydecanoyl CoA hydro lyase, EC 4.2.1.17, 4.2.1.74
   (S)-3-Hydroxydecanoyl-CoA ⇌ H2O + Trans-Dec-2-enoyl-CoA  (cytosol)
   Genes: Glutamicibacter_sp._S15_bc15__testmultiplegenomes.RAST.CDS.3341 or Glutamicibacter_sp._S15_bc15__testmultiplegenomes.RAST.CDS.2871

11. S Hydroxyoctanoyl CoA hydro lyase, EC 4.2.1.17, 4.2.1.74
   (S)-3-Hydroxyoctanoyl-CoA ⇌ H2O + Trans-Oct-2-enoyl-CoA  (cytosol)
   Genes: Glutamicibacter_sp._S15_bc15__testmultiplegenomes.RAST.CDS.2871 or Glutamicibacter_sp._S15_bc15__testmultiplegenomes.RAST.CDS.3341

12. Hexanoyl CoA acetyl CoA C acyltransferase, EC 2.3.1.16
   Acetyl-CoA + Hexanoyl-CoA (n-C6:0CoA) ⇌ CoA + 3-Oxooctanoyl-CoA  (cytosol)
   Genes: Glutamicibacter_sp._S15_bc15__testmultiplegenomes.RAST.CDS.944 or Glutamicibacter_sp._S15_bc15__testmultiplegenomes.RAST.CDS.2870 or Glutamicibacter_sp._S15_bc15__testmultiplegenomes.RAST.CDS.3104 or Glutamicibacter_sp._S15_bc15__testmultiplegenomes.RAST.CDS.2363 or Glutamicibacter_sp._S15_bc15__testmultiplegenomes.RAST.CDS.3791 or Glutamicibacter_sp._S15_bc15__testmultiplegenomes.RAST.CDS.2751

13. S Hydroxyhexanoyl CoA hydro lyase, EC 4.2.1.-, 4.2.1.17, 4.2.1.74
   (S)-3-Hydroxyhexanoyl-CoA ⇌ H2O + Trans-Hex-2-enoyl-CoA  (cytosol)
   Genes: Glutamicibacter_sp._S15_bc15__testmultiplegenomes.RAST.CDS.3341 or Glutamicibacter_sp._S15_bc15__testmultiplegenomes.RAST.CDS.2871

14. Lauroyl CoA acetyl CoA C acyltransferase, EC 2.3.1.16
   Acetyl-CoA + Dodecanoyl-CoA (n-C12:0CoA) ⇌ CoA + 3-Oxotetradecanoyl-CoA  (cytosol)
   Genes: (Glutamicibacter_sp._S15_bc15__testmultiplegenomes.RAST.CDS.3104 or Glutamicibacter_sp._S15_bc15__testmultiplegenomes.RAST.CDS.2870 or Glutamicibacter_sp._S15_bc15__testmultiplegenomes.RAST.CDS.944 or Glutamicibacter_sp._S15_bc15__testmultiplegenomes.RAST.CDS.3791 or Glutamicibacter_sp._S15_bc15__testmultiplegenomes.RAST.CDS.2363 or Glutamicibacter_sp._S15_bc15__testmultiplegenomes.RAST.CDS.2751) or (Glutamicibacter_sp._S15_bc15__testmultiplegenomes.RAST.CDS.2751 or Glutamicibacter_sp._S15_bc15__testmultiplegenomes.RAST.CDS.3104 or Glutamicibacter_sp._S15_bc15__testmultiplegenomes.RAST.CDS.2870 or Glutamicibacter_sp._S15_bc15__testmultiplegenomes.RAST.CDS.944 or Glutamicibacter_sp._S15_bc15__testmultiplegenomes.RAST.CDS.3791 or Glutamicibacter_sp._S15_bc15__testmultiplegenomes.RAST.CDS.2363)

Subsystem: Fatty acid elongation